capsaicin biosynthesis in an organism or community that the file does not name
Subsystem of Mada106 (Talon-Jost/SynCom), a genome-scale metabolic model of an organism or community that the file does not name. It holds 33 reactions and 4 genes.

1. Butanoate:CoA ligase (AMP-forming), EC 6.2.1.3
   ATP + CoA + Butyrate → PPi + H+ + AMP + Butyryl-CoA  (cytosol)
   Genes: gnl_DSMZ_unitig_0_quiver_consensus_1199479_1197977 or gnl_DSMZ_unitig_0_quiver_consensus_1282971_1281625 or gnl_DSMZ_unitig_0_quiver_consensus_502272_503708 or gnl_DSMZ_unitig_0_quiver_consensus_905766_904294

2. Palmitate:CoA ligase (AMP-forming), EC 6.2.1.3
   ATP + CoA + Palmitate → PPi + H+ + AMP + Palmitoyl-CoA  (cytosol)
   Genes: gnl_DSMZ_unitig_0_quiver_consensus_1199479_1197977 or gnl_DSMZ_unitig_0_quiver_consensus_1282971_1281625 or gnl_DSMZ_unitig_0_quiver_consensus_502272_503708 or gnl_DSMZ_unitig_0_quiver_consensus_905766_904294

3. FACOAL140(ISO), EC 6.2.1.3
   ATP + CoA + fa1 → PPi + AMP + fa1coa  (cytosol)
   Genes: gnl_DSMZ_unitig_0_quiver_consensus_1199479_1197977 or gnl_DSMZ_unitig_0_quiver_consensus_1282971_1281625 or gnl_DSMZ_unitig_0_quiver_consensus_502272_503708 or gnl_DSMZ_unitig_0_quiver_consensus_905766_904294

4. FACOAL150(anteiso), EC 6.2.1.3
   ATP + CoA + fa4 → PPi + AMP + fa4coa  (cytosol)
   Genes: gnl_DSMZ_unitig_0_quiver_consensus_1199479_1197977 or gnl_DSMZ_unitig_0_quiver_consensus_1282971_1281625 or gnl_DSMZ_unitig_0_quiver_consensus_502272_503708 or gnl_DSMZ_unitig_0_quiver_consensus_905766_904294

5. FACOAL150(ISO), EC 6.2.1.3
   ATP + CoA + fa3 → PPi + AMP + fa3coa  (cytosol)
   Genes: gnl_DSMZ_unitig_0_quiver_consensus_1199479_1197977 or gnl_DSMZ_unitig_0_quiver_consensus_1282971_1281625 or gnl_DSMZ_unitig_0_quiver_consensus_502272_503708 or gnl_DSMZ_unitig_0_quiver_consensus_905766_904294

6. FACOAL160(ISO), EC 6.2.1.3
   ATP + CoA + fa6 → PPi + AMP + fa6coa  (cytosol)
   Genes: gnl_DSMZ_unitig_0_quiver_consensus_1199479_1197977 or gnl_DSMZ_unitig_0_quiver_consensus_1282971_1281625 or gnl_DSMZ_unitig_0_quiver_consensus_502272_503708 or gnl_DSMZ_unitig_0_quiver_consensus_905766_904294

7. FACOAL170(anteiso), EC 6.2.1.3
   ATP + CoA + fa12 → PPi + AMP + fa12coa  (cytosol)
   Genes: gnl_DSMZ_unitig_0_quiver_consensus_1199479_1197977 or gnl_DSMZ_unitig_0_quiver_consensus_1282971_1281625 or gnl_DSMZ_unitig_0_quiver_consensus_502272_503708 or gnl_DSMZ_unitig_0_quiver_consensus_905766_904294

8. FACOAL170(ISO), EC 6.2.1.3
   ATP + CoA + fa11 → PPi + AMP + fa11coa  (cytosol)
   Genes: gnl_DSMZ_unitig_0_quiver_consensus_1199479_1197977 or gnl_DSMZ_unitig_0_quiver_consensus_1282971_1281625 or gnl_DSMZ_unitig_0_quiver_consensus_502272_503708 or gnl_DSMZ_unitig_0_quiver_consensus_905766_904294

9. acyl-coenzyme A ligase, EC 6.2.1.3
   ATP + CoA + Myristic acid → PPi + H+ + AMP + Myristoyl-CoA  (cytosol)
   Genes: gnl_DSMZ_unitig_0_quiver_consensus_1199479_1197977 or gnl_DSMZ_unitig_0_quiver_consensus_1282971_1281625 or gnl_DSMZ_unitig_0_quiver_consensus_502272_503708 or gnl_DSMZ_unitig_0_quiver_consensus_905766_904294

10. fatty-acid-CoA ligase (decanoate transport via vectoral Co-A coupling), EC 6.2.1.3
   ATP [cytosol] + CoA [cytosol] + H+ [extracellular space] + Decanoate [extracellular space] → PPi [cytosol] + 2 H+ [cytosol] + AMP [cytosol] + Decanoyl-CoA [cytosol]
   Genes: gnl_DSMZ_unitig_0_quiver_consensus_1199479_1197977 or gnl_DSMZ_unitig_0_quiver_consensus_1282971_1281625 or gnl_DSMZ_unitig_0_quiver_consensus_502272_503708 or gnl_DSMZ_unitig_0_quiver_consensus_905766_904294

11. fatty-acid-CoA ligase (dodecanoate transport via vectoral Co-A coupling), EC 6.2.1.3
   ATP [cytosol] + CoA [cytosol] + H+ [extracellular space] + ddca [extracellular space] → PPi [cytosol] + 2 H+ [cytosol] + AMP [cytosol] + Lauroyl-CoA [cytosol]
   Genes: gnl_DSMZ_unitig_0_quiver_consensus_1199479_1197977 or gnl_DSMZ_unitig_0_quiver_consensus_1282971_1281625 or gnl_DSMZ_unitig_0_quiver_consensus_502272_503708 or gnl_DSMZ_unitig_0_quiver_consensus_905766_904294

12. fatty-acid-CoA ligase (tetradecanoate transport via vectoral Co-A coupling), EC 6.2.1.3
   ATP [cytosol] + CoA [cytosol] + H+ [extracellular space] + Myristic acid [extracellular space] → PPi [cytosol] + 2 H+ [cytosol] + AMP [cytosol] + Myristoyl-CoA [cytosol]
   Genes: gnl_DSMZ_unitig_0_quiver_consensus_1199479_1197977 or gnl_DSMZ_unitig_0_quiver_consensus_1282971_1281625 or gnl_DSMZ_unitig_0_quiver_consensus_502272_503708 or gnl_DSMZ_unitig_0_quiver_consensus_905766_904294

13. fatty-acid-CoA ligase (tetradecenoate transport via vectoral Co-A coupling), EC 6.2.1.3
   ATP [cytosol] + CoA [cytosol] + H+ [extracellular space] + tetradecenoate [extracellular space] → PPi [cytosol] + H+ [cytosol] + AMP [cytosol] + Tetradecenoyl-CoA [cytosol]
   Genes: gnl_DSMZ_unitig_0_quiver_consensus_1199479_1197977 or gnl_DSMZ_unitig_0_quiver_consensus_1282971_1281625 or gnl_DSMZ_unitig_0_quiver_consensus_502272_503708 or gnl_DSMZ_unitig_0_quiver_consensus_905766_904294

14. fatty-acid-CoA ligase (hexadecanoate transport via vectoral Co-A coupling), EC 6.2.1.3
   ATP [cytosol] + CoA [cytosol] + H+ [extracellular space] + Palmitate [extracellular space] → PPi [cytosol] + 2 H+ [cytosol] + AMP [cytosol] + Palmitoyl-CoA [cytosol]
   Genes: gnl_DSMZ_unitig_0_quiver_consensus_1199479_1197977 or gnl_DSMZ_unitig_0_quiver_consensus_1282971_1281625 or gnl_DSMZ_unitig_0_quiver_consensus_502272_503708 or gnl_DSMZ_unitig_0_quiver_consensus_905766_904294

15. fatty-acid-CoA ligase (hexadecenoate transport via vectoral Co-A coupling), EC 6.2.1.3
   ATP [cytosol] + CoA [cytosol] + H+ [extracellular space] + hexadecenoate [extracellular space] → PPi [cytosol] + H+ [cytosol] + AMP [cytosol] + Hexadecenoyl-CoA [cytosol]
   Genes: gnl_DSMZ_unitig_0_quiver_consensus_1199479_1197977 or gnl_DSMZ_unitig_0_quiver_consensus_1282971_1281625 or gnl_DSMZ_unitig_0_quiver_consensus_502272_503708 or gnl_DSMZ_unitig_0_quiver_consensus_905766_904294

16. fatty-acid-CoA ligase (octadecanoate transport via vectoral Co-A coupling), EC 6.2.1.3
   ATP [cytosol] + CoA [cytosol] + H+ [extracellular space] + ocdca [extracellular space] → PPi [cytosol] + 2 H+ [cytosol] + AMP [cytosol] + strcoa [cytosol]
   Genes: gnl_DSMZ_unitig_0_quiver_consensus_1199479_1197977 or gnl_DSMZ_unitig_0_quiver_consensus_1282971_1281625 or gnl_DSMZ_unitig_0_quiver_consensus_502272_503708 or gnl_DSMZ_unitig_0_quiver_consensus_905766_904294

17. fatty-acid-CoA ligase (octadecenoate transport via vectoral Co-A coupling), EC 6.2.1.3
   ATP [cytosol] + CoA [cytosol] + H+ [extracellular space] + octadecenoate [extracellular space] → PPi [cytosol] + H+ [cytosol] + AMP [cytosol] + Octadecenoyl-CoA [cytosol]
   Genes: gnl_DSMZ_unitig_0_quiver_consensus_1199479_1197977 or gnl_DSMZ_unitig_0_quiver_consensus_1282971_1281625 or gnl_DSMZ_unitig_0_quiver_consensus_502272_503708 or gnl_DSMZ_unitig_0_quiver_consensus_905766_904294

18. fatty-acid-CoA ligase (hexanoate transport via vectoral Co-A coupling), EC 6.2.1.3
   ATP [cytosol] + CoA [cytosol] + H+ [extracellular space] + Hexanoate [extracellular space] → PPi [cytosol] + 2 H+ [cytosol] + AMP [cytosol] + Hexanoyl-CoA [cytosol]
   Genes: gnl_DSMZ_unitig_0_quiver_consensus_1199479_1197977 or gnl_DSMZ_unitig_0_quiver_consensus_1282971_1281625 or gnl_DSMZ_unitig_0_quiver_consensus_502272_503708 or gnl_DSMZ_unitig_0_quiver_consensus_905766_904294

19. fatty-acid-CoA ligase (octanoate transport via vectoral Co-A coupling), EC 6.2.1.3
   ATP [cytosol] + CoA [cytosol] + H+ [extracellular space] + octanoate [extracellular space] → PPi [cytosol] + 2 H+ [cytosol] + AMP [cytosol] + Octanoyl-CoA [cytosol]
   Genes: gnl_DSMZ_unitig_0_quiver_consensus_1199479_1197977 or gnl_DSMZ_unitig_0_quiver_consensus_1282971_1281625 or gnl_DSMZ_unitig_0_quiver_consensus_502272_503708 or gnl_DSMZ_unitig_0_quiver_consensus_905766_904294

20. octanoyl-CoA ligase, EC 6.2.1.3
   ATP + CoA + octanoate → PPi + H+ + AMP + Octanoyl-CoA  (cytosol)
   Genes: gnl_DSMZ_unitig_0_quiver_consensus_1199479_1197977 or gnl_DSMZ_unitig_0_quiver_consensus_1282971_1281625 or gnl_DSMZ_unitig_0_quiver_consensus_502272_503708 or gnl_DSMZ_unitig_0_quiver_consensus_905766_904294

21. fatty-acid--CoA ligase (octadecynoate), EC 6.2.1.3
   ATP + CoA + octadecynoate → PPi + AMP + Octadecynoyl-CoA  (cytosol)
   Genes: gnl_DSMZ_unitig_0_quiver_consensus_1199479_1197977 or gnl_DSMZ_unitig_0_quiver_consensus_1282971_1281625 or gnl_DSMZ_unitig_0_quiver_consensus_502272_503708 or gnl_DSMZ_unitig_0_quiver_consensus_905766_904294

22. acyl-coenzyme A ligase, EC 6.2.1.3
   ATP + CoA + ocdca → PPi + H+ + AMP + strcoa  (cytosol)
   Genes: gnl_DSMZ_unitig_0_quiver_consensus_1199479_1197977 or gnl_DSMZ_unitig_0_quiver_consensus_1282971_1281625 or gnl_DSMZ_unitig_0_quiver_consensus_502272_503708 or gnl_DSMZ_unitig_0_quiver_consensus_905766_904294

23. acyl-coenzyme A ligase, EC 6.2.1.3
   ATP + CoA + ddca → PPi + H+ + AMP + Lauroyl-CoA  (cytosol)
   Genes: gnl_DSMZ_unitig_0_quiver_consensus_1199479_1197977 or gnl_DSMZ_unitig_0_quiver_consensus_1282971_1281625 or gnl_DSMZ_unitig_0_quiver_consensus_502272_503708 or gnl_DSMZ_unitig_0_quiver_consensus_905766_904294

24. fatty-acid--CoA ligase (decanoate), peroxisomal, EC 6.2.1.3
   ATP + CoA + Decanoate → PPi + H+ + AMP + Decanoyl-CoA  (cytosol)
   Genes: gnl_DSMZ_unitig_0_quiver_consensus_1199479_1197977 or gnl_DSMZ_unitig_0_quiver_consensus_1282971_1281625 or gnl_DSMZ_unitig_0_quiver_consensus_502272_503708 or gnl_DSMZ_unitig_0_quiver_consensus_905766_904294

25. fatty-acid--CoA ligase (Iso-C16:1), EC 6.2.1.3
   ATP + CoA + Fatty acid (Iso-C16:1) ⇌ PPi + H+ + AMP + Iso-C16:1 CoA  (cytosol)
   Genes: gnl_DSMZ_unitig_0_quiver_consensus_1199479_1197977 or gnl_DSMZ_unitig_0_quiver_consensus_1282971_1281625 or gnl_DSMZ_unitig_0_quiver_consensus_502272_503708 or gnl_DSMZ_unitig_0_quiver_consensus_905766_904294

26. fatty-acid--CoA ligase (anteiso-C17:1), EC 6.2.1.3
   ATP + CoA + Fatty acid (Anteiso-C17:1) ⇌ PPi + H+ + AMP + Anteiso-C17:1 CoA  (cytosol)
   Genes: gnl_DSMZ_unitig_0_quiver_consensus_1199479_1197977 or gnl_DSMZ_unitig_0_quiver_consensus_1282971_1281625 or gnl_DSMZ_unitig_0_quiver_consensus_502272_503708 or gnl_DSMZ_unitig_0_quiver_consensus_905766_904294

27. fatty-acid--CoA ligase (Iso-C17:1), EC 6.2.1.3
   ATP + CoA + Fatty acid (Iso-C17:1) ⇌ PPi + H+ + AMP + Iso-C17:1 CoA  (cytosol)
   Genes: gnl_DSMZ_unitig_0_quiver_consensus_1199479_1197977 or gnl_DSMZ_unitig_0_quiver_consensus_1282971_1281625 or gnl_DSMZ_unitig_0_quiver_consensus_502272_503708 or gnl_DSMZ_unitig_0_quiver_consensus_905766_904294

28. fatty-acid--CoA ligase (Iso-C14:0), EC 6.2.1.3
   ATP + CoA + fa1 → PPi + AMP + Iso-C14:0 CoA  (cytosol)
   Genes: gnl_DSMZ_unitig_0_quiver_consensus_1199479_1197977 or gnl_DSMZ_unitig_0_quiver_consensus_1282971_1281625 or gnl_DSMZ_unitig_0_quiver_consensus_502272_503708 or gnl_DSMZ_unitig_0_quiver_consensus_905766_904294

29. fatty-acid--CoA ligase (anteiso-C15:0), EC 6.2.1.3
   ATP + CoA + fa4 → PPi + AMP + Anteiso-C15:0 CoA  (cytosol)
   Genes: gnl_DSMZ_unitig_0_quiver_consensus_1199479_1197977 or gnl_DSMZ_unitig_0_quiver_consensus_1282971_1281625 or gnl_DSMZ_unitig_0_quiver_consensus_502272_503708 or gnl_DSMZ_unitig_0_quiver_consensus_905766_904294

30. fatty-acid--CoA ligase (Iso-C15:0), EC 6.2.1.3
   ATP + CoA + fa3 → PPi + AMP + Iso-C15:0 CoA  (cytosol)
   Genes: gnl_DSMZ_unitig_0_quiver_consensus_1199479_1197977 or gnl_DSMZ_unitig_0_quiver_consensus_1282971_1281625 or gnl_DSMZ_unitig_0_quiver_consensus_502272_503708 or gnl_DSMZ_unitig_0_quiver_consensus_905766_904294

31. fatty-acid--CoA ligase (Iso-C16:0), EC 6.2.1.3
   ATP + CoA + fa6 → PPi + AMP + Iso-C16:0 CoA  (cytosol)
   Genes: gnl_DSMZ_unitig_0_quiver_consensus_1199479_1197977 or gnl_DSMZ_unitig_0_quiver_consensus_1282971_1281625 or gnl_DSMZ_unitig_0_quiver_consensus_502272_503708 or gnl_DSMZ_unitig_0_quiver_consensus_905766_904294

32. fatty-acid--CoA ligase (Iso-C17:0), EC 6.2.1.3
   ATP + CoA + fa11 → PPi + AMP + Iso-C17:0 CoA  (cytosol)
   Genes: gnl_DSMZ_unitig_0_quiver_consensus_1199479_1197977 or gnl_DSMZ_unitig_0_quiver_consensus_1282971_1281625 or gnl_DSMZ_unitig_0_quiver_consensus_502272_503708 or gnl_DSMZ_unitig_0_quiver_consensus_905766_904294

33. acyl coa transferase (c18:1(c9)), EC 6.2.1.3
   ATP + CoA + Oleate → PPi + H+ + AMP + cis-octadec-9-enoyl-coa  (cytosol)
   Genes: gnl_DSMZ_unitig_0_quiver_consensus_1199479_1197977 or gnl_DSMZ_unitig_0_quiver_consensus_1282971_1281625 or gnl_DSMZ_unitig_0_quiver_consensus_502272_503708 or gnl_DSMZ_unitig_0_quiver_consensus_905766_904294

Genes: gnl_DSMZ_unitig_0_quiver_consensus_1199479_1197977, gnl_DSMZ_unitig_0_quiver_consensus_1282971_1281625, gnl_DSMZ_unitig_0_quiver_consensus_502272_503708, gnl_DSMZ_unitig_0_quiver_consensus_905766_904294